# Cardiolipin Biosynthesis CL(18:1(9Z)/20:5(5Z,8Z,11Z,14Z,17Z)/20:4(5Z,8Z,11Z,14Z)/20:2(11Z,14Z)) (SMP0293287)

Organism: Mus musculus
Category: Metabolite Pathway / Metabolic

## Description
Cardiolipin (CL) is an important component of the inner mitochondrial membrane where it constitutes about 20% of the total lipid composition. It is essential for the optimal function of numerous enzymes that are involved in mitochondrial energy metabolism (Wikipedia). Cardiolipin biosynthesis occurs mainly in the mitochondria, but there also exists an alternative synthesis route for CDP-diacylglycerol that takes place in the endoplasmic reticulum. This second route may supplement this pathway. All membrane-localized enzymes are coloured dark green in the image. First, dihydroxyacetone phosphate (or glycerone phosphate) from glycolysis is used by the cytosolic enzyme glycerol-3-phosphate dehydrogenase [NAD(+)] to synthesize sn-glycerol 3-phosphate. Second, the mitochondrial outer membrane enzyme glycerol-3-phosphate acyltransferase esterifies an acyl-group to the sn-1 position of sn-glycerol 3-phosphate to form 1-acyl-sn-glycerol 3-phosphate (lysophosphatidic acid or LPA). Third, the enzyme 1-acyl-sn-glycerol-3-phosphate acyltransferase converts LPA into phosphatidic acid (PA or 1,2-diacyl-sn-glycerol 3-phosphate) by esterifying an acyl-group to the sn-2 position of the glycerol backbone. PA is then transferred to the inner mitochondrial membrane to continue cardiolipin synthesis. Fourth, magnesium-dependent phosphatidate cytidylyltransferase catalyzes the conversion of PA into CDP-diacylglycerol. Fifth, CDP-diacylglycerol--glycerol-3-phosphate 3-phosphatidyltransferase synthesizes phosphatidylglycerophosphate (PGP). Sixth, phosphatidylglycerophosphatase and protein-tyrosine phosphatase dephosphorylates PGP to form phosphatidylglycerol (PG). Last, cardiolipin synthase catalyzes the synthesis of cardiolipin by transferring a phosphatidyl group from a second CDP-diacylglycerol to PG. It requires a divalent metal cation cofactor.

## Proteins
Glycerol-3-phosphate dehydrogenase [NAD(+)], cytoplasmic (Gpd1, P13707); Glycerol-3-phosphate dehydrogenase [NAD(+)], cytoplasmic (Gpd1, Q5DTS5); 1-Acyl-sn-glycerol-3-phosphate acyltransferase epsilon (Agpat5, Q9D1E8); 1-acyl-sn-glycerol-3-phosphate acyltransferase epsilon (Agpat5, Q8CGN6); Phosphatidate cytidylyltransferase 2 (Cds2, Q99L43); Phosphatidate cytidylyltransferase 2 (Cds2, Q6NSU1); CDP-diacylglycerol--glycerol-3-phosphate 3-phosphatidyltransferase, mitochondrial (Pgs1, Q8BHF7); CDP-diacylglycerol--glycerol-3-phosphate 3-phosphatidyltransferase, mitochondrial (Pgs1, Q8R4R7); Phosphatidylglycerophosphatase and protein-tyrosine phosphatase 1 (Ptpmt1, Q66GT5); Phosphatidylglycerophosphatase and protein-tyrosine phosphatase 1 (Ptpmt1, Q9D622); Glycerol-3-phosphate acyltransferase; Cardiolipin synthase

## Genes in the diagram
Gpam, Crls1

## Metabolites
CDP-DG(18:1(9Z)/20:5(5Z,8Z,11Z,14Z,17Z)); CDP-DG(20:4(5Z,8Z,11Z,14Z)/20:2(11Z,14Z)); Coenzyme A; Cytidine monophosphate; Cytidine triphosphate; Dihydroxyacetone phosphate; Eicosapentaenoyl-CoA; Glycerol 3-phosphate; Hydrogen Ion; LysoPA(18:1(9Z)/0:0); NAD; NADH; Oleoyl-CoA; PA(18:1(9Z)/20:5(5Z,8Z,11Z,14Z,17Z)); PG(16:0/16:0); PGP(18:1(9Z)/20:5(5Z,8Z,11Z,14Z,17Z)); Phosphate; Pyrophosphate; Water

## Reactions among these elements
1. Dihydroxyacetone phosphate + NADH => Glycerol 3-phosphate + NAD; catalysed by Glycerol-3-phosphate dehydrogenase [NAD(+)], cytoplasmic (Gpd1)
2. CDP-DG(18:1(9Z)/20:5(5Z,8Z,11Z,14Z,17Z)) + Glycerol 3-phosphate => PGP(18:1(9Z)/20:5(5Z,8Z,11Z,14Z,17Z)) + Cytidine monophosphate; catalysed by CDP-diacylglycerol--glycerol-3-phosphate 3-phosphatidyltransferase, mitochondrial
3. Oleoyl-CoA + Glycerol 3-phosphate => Coenzyme A + LysoPA(18:1(9Z)/0:0); catalysed by Glycerol-3-phosphate acyltransferase (Gpam), glycerol-3-phosphate acyltransferase
4. LysoPA(18:1(9Z)/0:0) + Eicosapentaenoyl-CoA => Coenzyme A + PA(18:1(9Z)/20:5(5Z,8Z,11Z,14Z,17Z)); catalysed by 1-Acyl-sn-glycerol-3-phosphate acyltransferase epsilon

## References
PMID 3027100, PMID 3755721, PMID 3015943, PMID 1721057, PMID 16682971, PMID 16141072